Metabolite Repair in an organism or community that the file does not name
Subsystem of P3_H7 (Mvgnu/glyclact), a genome-scale metabolic model of an organism or community that the file does not name. It holds 6 reactions and 1 gene.
The model file names no subsystems; reactions are grouped by the subsystem or pathway that their identifiers have in BiGG, VMH, KEGG or MetaCyc, so a group may be only a fragment of its pathway.

1. NADH hydratase
   H2O + Nicotinamide adenine dinucleotide - reduced => (R)-NADHX  (cytosol)
   Genes: none (spontaneous)

2. NADHX epimerase
   Adenosine 5'-(3-{5-[(2S)-5-carbamoyl-2-hydroxy-3,4-dihydropyridin-1-yl]-5-deoxy-?-D-ribofuranosyl} dihydrogen diphosphate) <=> (R)-NADHX  (cytosol)
   Genes: NDCMDGGI_00649

3. NADHX dehydratase
   ADP + Adenosine 5'-(3-{5-[(2S)-5-carbamoyl-2-hydroxy-3,4-dihydropyridin-1-yl]-5-deoxy-?-D-ribofuranosyl} dihydrogen diphosphate) => AMP + H+ + Nicotinamide adenine dinucleotide - reduced + Phosphate  (cytosol)
   Genes: NDCMDGGI_00649

4. NADPH hydratase
   H2O + Nicotinamide adenine dinucleotide phosphate - reduced => (R)-NADPHX  (cytosol)
   Genes: none (spontaneous)

5. NADPHX epimerase
   (R)-NADPHX <=> (S)-NADPHX  (cytosol)
   Genes: NDCMDGGI_00649

6. NADPHX dehydratase
   ADP + (S)-NADPHX => AMP + H+ + Nicotinamide adenine dinucleotide phosphate - reduced + Phosphate  (cytosol)
   Genes: NDCMDGGI_00649